# Nucleotide metabolism - Pontibacter sp. SGAir0037
KEGG pathway pont01232
Organism: Pontibacter sp. SGAir0037 (Prokaryotes > Bacteria > Bacteroidota > Pontibacter)
The steps and any description are KEGG's general ones. This genome's genes are matched to them by orthology.
Only part of this genome's gene assignments is listed here.
Class: Pathway map

[Guanine ribonucleotide degradation, GMP => Urate (module M00959, partly present)]
1) GMP => Guanosine. GMP + H2O <=> Guanosine + Orthophosphate (R01227, EC 3.1.3.5). Catalysed by 5'/3'-nucleotidase: C1N53_00845.
2) Guanosine <=> Guanine. Guanosine + Orthophosphate <=> Guanine + alpha-D-Ribose 1-phosphate (R02147, EC 2.4.2.1). Catalysed by purine-nucleoside phosphorylase: C1N53_02105.
3) Guanine => Xanthine. Reaction R01676.
4) Xanthine => Urate. Xanthine + NAD+ + H2O <=> Urate + NADH + H+ (R02103, EC 1.17.1.4). Catalysed by xanthine dehydrogenase YagR molybdenum-binding subunit: C1N53_03085, C1N53_03135; xanthine dehydrogenase YagT iron-sulfur-binding subunit: C1N53_03075, C1N53_03145.

[Further reactions]
- IMP => Inosine. IMP + H2O <=> Inosine + Orthophosphate (R01126, EC 3.1.3.5). Catalysed by 5'/3'-nucleotidase: C1N53_00845.
- AMP => Adenosine. AMP + H2O <=> Adenosine + Orthophosphate (R00183, EC 3.1.3.5). Catalysed by 5'/3'-nucleotidase: C1N53_00845.
- Inosine <=> Hypoxanthine. Inosine + Orthophosphate <=> Hypoxanthine + alpha-D-Ribose 1-phosphate (R01863, EC 2.4.2.1). Catalysed by purine-nucleoside phosphorylase: C1N53_02105.
- Hypoxanthine => Xanthine. Hypoxanthine + NAD+ + H2O <=> Xanthine + NADH + H+ (R01768, EC 1.17.1.4). Catalysed by xanthine dehydrogenase YagR molybdenum-binding subunit: C1N53_03085, C1N53_03135; xanthine dehydrogenase YagT iron-sulfur-binding subunit: C1N53_03075, C1N53_03145.
- GMP <=> GDP. ATP + GMP <=> ADP + GDP (R00332, EC 2.7.4.8). Catalysed by guanylate kinase: C1N53_14800.
- UMP <=> UDP. ATP + UMP <=> ADP + UDP (R00158, EC 2.7.4.22). Catalysed by uridylate kinase: C1N53_14780.
- Adenine => Hypoxanthine. Adenine + H2O <=> Hypoxanthine + Ammonia (R01244, EC 3.5.4.2). Catalysed by adenine deaminase: ade (C1N53_15170).
- Hypoxanthine => IMP. IMP + Diphosphate <=> Hypoxanthine + 5-Phospho-alpha-D-ribose 1-diphosphate (R01132, EC 2.4.2.8). Catalysed by hypoxanthine phosphoribosyltransferase: hpt (C1N53_22065).
- dGMP => Deoxyguanosine. dGMP + H2O <=> Deoxyguanosine + Orthophosphate (R01968, EC 3.1.3.5). Catalysed by 5'/3'-nucleotidase: C1N53_00845.
- Deoxyguanosine <=> Guanine. Deoxyguanosine + Orthophosphate <=> Guanine + 2-Deoxy-D-ribose 1-phosphate (R01969, EC 2.4.2.1). Catalysed by purine-nucleoside phosphorylase: C1N53_02105.
- Guanine => GMP. GMP + Diphosphate <=> Guanine + 5-Phospho-alpha-D-ribose 1-diphosphate (R01229, EC 2.4.2.8). Catalysed by hypoxanthine phosphoribosyltransferase: hpt.
- dGMP <=> dGDP. ATP + dGMP <=> ADP + dGDP (R02090, EC 2.7.4.8). Catalysed by guanylate kinase: C1N53_14800.
- Uracil => UMP. UMP + Diphosphate <=> Uracil + 5-Phospho-alpha-D-ribose 1-diphosphate (R00966, EC 2.4.2.9). Catalysed by pyrimidine operon attenuation protein / uracil phosphoribosyltransferase: C1N53_20800, C1N53_21810.
- UMP => Uridine. UMP + H2O <=> Uridine + Orthophosphate (R00963, EC 3.1.3.5). Catalysed by 5'/3'-nucleotidase: C1N53_00845.
- CMP => Cytidine. CMP + H2O <=> Cytidine + Orthophosphate (R00511, EC 3.1.3.5). Catalysed by 5'/3'-nucleotidase: C1N53_00845.
- Cytidine => Uridine. Cytidine + H2O <=> Uridine + Ammonia (R01878, EC 3.5.4.5). Catalysed by cytidine deaminase: cdd (C1N53_00175).
- dUMP => Deoxyuridine. dUMP + H2O <=> Deoxyuridine + Orthophosphate (R02102, EC 3.1.3.5). Catalysed by 5'/3'-nucleotidase: C1N53_00845.
- dCMP => Deoxycytidine. dCMP + H2O <=> Deoxycytidine + Orthophosphate (R01664, EC 3.1.3.5). Catalysed by 5'/3'-nucleotidase: C1N53_00845.
- Deoxycytidine => Deoxyuridine. Deoxycytidine + H2O <=> Deoxyuridine + Ammonia (R02485, EC 3.5.4.5). Catalysed by cytidine deaminase: cdd.
- dTMP => Thymidine. dTMP + H2O <=> Thymidine + Orthophosphate (R01569, EC 3.1.3.5). Catalysed by 5'/3'-nucleotidase: C1N53_00845.
- dTTP => dTMP. dTTP + H2O <=> dTMP + Diphosphate (R11323, EC 3.6.1.-). Catalysed by nucleoside triphosphate pyrophosphatase: maf (C1N53_05950).
- Adenosine <=> Adenine. Adenosine + Orthophosphate <=> Adenine + alpha-D-Ribose 1-phosphate (R01561, EC 2.4.2.1). Catalysed by purine-nucleoside phosphorylase: C1N53_02105.
- Xanthine => Xanthosine 5'-phosphate. Xanthosine 5'-phosphate + Diphosphate <=> Xanthine + 5-Phospho-alpha-D-ribose 1-diphosphate (R02142, EC 2.4.2.8). Catalysed by hypoxanthine phosphoribosyltransferase: hpt.
- Xanthosine 5'-phosphate => Xanthosine. Xanthosine 5'-phosphate + H2O <=> Xanthosine + Orthophosphate (R02719, EC 3.1.3.5). Catalysed by 5'/3'-nucleotidase: C1N53_00845.
- Xanthosine <=> Xanthine. Xanthosine + Orthophosphate <=> Xanthine + alpha-D-Ribose 1-phosphate (R02297, EC 2.4.2.1). Catalysed by purine-nucleoside phosphorylase: C1N53_02105.
- UTP => UMP. UTP + H2O <=> UMP + Diphosphate (R00662, EC 3.6.1.-). Catalysed by nucleoside triphosphate pyrophosphatase: maf.
- CTP => CMP. CTP + H2O <=> CMP + Diphosphate (R00515, EC 3.6.1.-). Catalysed by nucleoside triphosphate pyrophosphatase: maf.
- 2'-Deoxyinosine 5'-phosphate => Deoxyinosine. 2'-Deoxyinosine 5'-phosphate + H2O <=> Deoxyinosine + Orthophosphate (R12958, EC 3.1.3.5). Catalysed by 5'/3'-nucleotidase: C1N53_00845.
- Deoxyinosine <=> Hypoxanthine. Deoxyinosine + Orthophosphate <=> Hypoxanthine + 2-Deoxy-D-ribose 1-phosphate (R02748, EC 2.4.2.1). Catalysed by purine-nucleoside phosphorylase: C1N53_02105.
- dAMP => Deoxyadenosine. dAMP + H2O <=> Deoxyadenosine + Orthophosphate (R02088, EC 3.1.3.5). Catalysed by 5'/3'-nucleotidase: C1N53_00845.
- Deoxyadenosine <=> Adenine. Deoxyadenosine + Orthophosphate <=> Adenine + 2-Deoxy-D-ribose 1-phosphate (R02557, EC 2.4.2.1). Catalysed by purine-nucleoside phosphorylase: C1N53_02105.
